EMBL GEMs Clostridium colicanis DSM 13634: Transport, Outer Membrane
Organism: Clostridium colicanis DSM 13634
3 reactions and 1 gene.
The model file names no subsystems; reactions are grouped by the subsystem or pathway that their identifiers have in BiGG, VMH, KEGG or MetaCyc, so a group may be only a fragment of its pathway.

reaction | equation | compartment | EC | gene rule | PMID
Guanine transport via diffusion (extracellular to periplasm) | Guanine [extracellular space] ⇌ Guanine [periplasm] | several | - | WP_061857325.1 | -
Protoheme transport irreversible out via diffusion (periplasm to extracellular) | Protoheme [periplasm] → Protoheme [extracellular space] | several | - | - | -
Toluene  outer membrane porin transport | Toluene [extracellular space] ⇌ Toluene [periplasm] | several | - | WP_061857325.1 | -